Organism: Mus musculus
Category: Metabolic
Propagated by homology from PW043027

Summary:
A triglyceride (TG, triacylglycerol, TAG, or triacylglyceride) is an ester derived from glycerol and three fatty acids. Triglycerides are the main constituents of body fat in humans and other animals, as well as vegetable fat. They are also present in the blood to enable the bidirectional transference of adipose fat and blood glucose from the liver, and are a major component of human skin oils (Wikipedia). De novo biosynthesis of triglycerides is also known as the phosphatidic acid pathway, and it is mainly associated with the liver and adipose tissue. All membrane-localized enzymes are coloured dark green in the image. First, dihydroxyacetone phosphate (or glycerone phosphate) from glycolysis is used by the cytosolic enzyme glycerol-3-phosphate dehydrogenase [NAD(+)] to synthesize sn-glycerol 3-phosphate. Second, the mitochondrial outer membrane enzyme glycerol-3-phosphate acyltransferase esterifies an acyl-group to the sn-1 position of sn-glycerol 3-phosphate to form 1-acyl-sn-glycerol 3-phosphate (lysophosphatidic acid or LPA). The next three steps are localized to the endoplasmic reticulum membrane. The enzyme 1-acyl-sn-glycerol-3-phosphate acyltransferase converts LPA into phosphatidic acid (1,2-diacyl-sn-glycerol 3-phosphate) by esterifying an acyl-group to the sn-2 position of the glycerol backbone. Next, magnesium-dependent phosphatidate phosphatase catalyzes the conversion of phosphatidic acid into diacylglycerol. Last, the enzyme diacylglycerol O-acyltransferase synthesizes triacylglycerol from diacylglycerol and a fatty acyl-CoA.

Reactions:
1. NADH + Dihydroxyacetone phosphate + Hydrogen Ion => NAD + Glycerol 3-phosphate; catalysed by Glycerol-3-phosphate dehydrogenase [NAD(+)], cytoplasmic (Gpd1)
2. Isodocosanoyl-CoA + Glycerol 3-phosphate => Coenzyme A + LPA(i-22:0/0:0); catalysed by Glycerol-3-phosphate acyltransferase 1, mitochondrial (Gpam)
3. Transport: LPA(i-22:0/0:0) [Mitochondrial Outer Membrane] => LPA(i-22:0/0:0) [Endoplasmic Reticulum Membrane]
4. LPA(i-22:0/0:0) + Isododecanoyl-CoA => Coenzyme A + PA(i-22:0/i-12:0); catalysed by 1-acyl-sn-glycerol-3-phosphate acyltransferase beta (Agpat2)
5. Water + PA(i-22:0/i-12:0) => DG(i-22:0/i-12:0/0:0) + Phosphate; catalysed by Phosphatidate phosphatase LPIN1 (Lpin1)
6. Isohexadecanoyl-CoA + DG(i-22:0/i-12:0/0:0) => Coenzyme A + TG(i-22:0/i-12:0/i-16:0); catalysed by Diacylglycerol O-acyltransferase 1 (Dgat1)

Linked pathways:
Glycolysis via Dihydroxyacetone phosphate

Proteins:
Diacylglycerol O-acyltransferase 1 (Dgat1, Q9Z2A7); Glycerol-3-phosphate acyltransferase 1, mitochondrial (Gpam, Q61586); Phosphatidate phosphatase LPIN1 (Lpin1, Q91ZP3); 1-acyl-sn-glycerol-3-phosphate acyltransferase beta (Agpat2, Q8K3K7); Glycerol-3-phosphate dehydrogenase [NAD(+)], cytoplasmic (Gpd1, P13707)

Metabolites:
Coenzyme A; DG(i-22:0/i-12:0/0:0); Dihydroxyacetone phosphate; Glycerol 3-phosphate; Hydrogen Ion; Isodocosanoyl-CoA; Isododecanoyl-CoA; Isohexadecanoyl-CoA; LPA(i-22:0/0:0); NAD; NADH; PA(i-22:0/i-12:0); Phosphate; TG(i-22:0/i-12:0/i-16:0); Water

References:
PMID 8944226

Pathway: De Novo Triacylglycerol Biosynthesis TG(i-22:0/i-12:0/i-16:0) (SMP0104321, PW105361)